One subsystem of GCA_010120595.1 (dienerlab/2026_strain_course), a genome-scale metabolic model of an organism or community that the file does not name: 3 reactions and 1 gene.

1. 2-Oxoglutaramate amidohydrolase, EC 3.5.1.3, 3.5.1.111
   H2O + 2-Oxoglutaramate => NH3 + 2-Oxoglutarate  (cytosol)
   Genes: CP038020_1_942

2. 2-Oxosuccinamate amidohydrolase, EC 3.5.1.3, 3.5.1.111
   H2O + 2-Oxosuccinamate => NH3 + Oxaloacetate  (cytosol)
   Genes: CP038020_1_942

3. Monoamide of a dicarboxylic acid amidohydrolase, EC 3.5.1.3, 3.5.1.111
   H2O + Monoamide of a dicarboxylic acid <=> NH3 + Dicarboxylate  (cytosol)
   Genes: CP038020_1_942

Subsystem: S-methyl-5-thio-alpha-D-ribose 1-phosphate degradation I